A KEGG organism pathway
Organism: Lacticaseibacillus paracasei BL23 (Prokaryotes > Bacteria > Bacilli > Lacticaseibacillus) (part 4 of 5)
Projected from a reference pathway through KEGG orthologs, so not all of it need apply to this organism.

Further reactions:
- ATP <=> dATP. ATP + Formate <=> dATP + CO2 + H2O (R11634, EC 1.1.98.6). Catalysed by ribonucleoside-triphosphate reductase (formate): nrdD.
- L-Methionine <=> L-Methionine S-oxide. L-Methionine + Thioredoxin disulfide + H2O <=> L-Methionine S-oxide + Thioredoxin (R02025, EC 1.8.4.14). Catalysed by L-methionine (R)-S-oxide reductase: LCABL_14760.
- Cob(I)yrinate a,c diamide <=> Adenosyl cobyrinate a,c diamide. Cob(I)yrinate a,c diamide + ATP <=> Adenosyl cobyrinate a,c diamide + Triphosphate (R05220, EC 2.5.1.17). Catalysed by cob(I)alamin adenosyltransferase: yvqK.
- 1-(5'-Phosphoribosyl)-5-amino-4-imidazolecarboxamide <=> 5-Amino-4-imidazolecarboxyamide. 1-(5'-Phosphoribosyl)-5-amino-4-imidazolecarboxamide + Diphosphate <=> 5-Amino-4-imidazolecarboxyamide + 5-Phospho-alpha-D-ribose 1-diphosphate (R04378, EC 2.4.2.7). Catalysed by adenine phosphoribosyltransferase: apt.
- Hypoxanthine <=> Deoxyinosine. Deoxyinosine + Orthophosphate <=> Hypoxanthine + 2-Deoxy-D-ribose 1-phosphate (R02748, EC 2.4.2.1). Catalysed by purine-nucleoside phosphorylase: deoD.
- IMP <=> Hypoxanthine. IMP + Diphosphate <=> Hypoxanthine + 5-Phospho-alpha-D-ribose 1-diphosphate (R01132, EC 2.4.2.8). Catalysed by hypoxanthine phosphoribosyltransferase: hpt.
- IMP <=> GMP. IMP + Ammonia + NADP+ <=> GMP + NADPH + H+ (R01134, EC 1.7.1.7). Catalysed by GMP reductase: guaC (LCABL_10240).
- Dimethylallyl diphosphate <=> tRNA containing 6-isopentenyladenosine. Dimethylallyl diphosphate + tRNA adenine <=> Diphosphate + tRNA containing 6-isopentenyladenosine (R01122, EC 2.5.1.75). Catalysed by tRNA dimethylallyltransferase: miaA (LCABL_18720).
- 3-Methyl-2-oxobutanoic acid <=> [Dihydrolipoyllysine-residue (2-methylpropanoyl)transferase] S-(2-methylpropanoyl)dihydrolipoyllysine. 3-Methyl-2-oxobutanoic acid + Enzyme N6-(lipoyl)lysine <=> [Dihydrolipoyllysine-residue (2-methylpropanoyl)transferase] S-(2-methylpropanoyl)dihydrolipoyllysine + CO2 (R01701, EC 1.2.4.4). Catalysed by 2-oxoisovalerate dehydrogenase E1 component subunit alpha: bkdA; 2-oxoisovalerate dehydrogenase E1 component subunit beta: bkdB.
- 2-Oxobutanoate <=> Propanoyl-CoA. 2-Oxobutanoate + CoA <=> Propanoyl-CoA + Formate (R06987, EC 2.3.1.54). Catalysed by formate C-acetyltransferase: pflB.
- 2-Oxobutanoate <=> 2-(alpha-Hydroxypropyl)thiamine diphosphate. 2-Oxobutanoate + Thiamin diphosphate <=> 2-(alpha-Hydroxypropyl)thiamine diphosphate + CO2 (R10996, EC 1.2.4.4). Catalysed by 2-oxoisovalerate dehydrogenase E1 component subunit alpha: bkdA; 2-oxoisovalerate dehydrogenase E1 component subunit beta: bkdB.
- 2-(alpha-Hydroxypropyl)thiamine diphosphate <=> Enzyme N6-(S-propyldihydrolipoyl)lysine. 2-(alpha-Hydroxypropyl)thiamine diphosphate + Enzyme N6-(lipoyl)lysine <=> Enzyme N6-(S-propyldihydrolipoyl)lysine + Thiamin diphosphate (R10997, EC 1.2.4.4). Catalysed by 2-oxoisovalerate dehydrogenase E1 component subunit alpha: bkdA; 2-oxoisovalerate dehydrogenase E1 component subunit beta: bkdB.
- (S)-3-Methyl-2-oxopentanoic acid <=> [Dihydrolipoyllysine-residue (2-methylpropanoyl)transferase] S-(2-methylbutanoyl)dihydrolipoyllysine. (S)-3-Methyl-2-oxopentanoic acid + Enzyme N6-(lipoyl)lysine <=> [Dihydrolipoyllysine-residue (2-methylpropanoyl)transferase] S-(2-methylbutanoyl)dihydrolipoyllysine + CO2 (R04225, EC 1.2.4.4). Catalysed by 2-oxoisovalerate dehydrogenase E1 component subunit alpha: bkdA; 2-oxoisovalerate dehydrogenase E1 component subunit beta: bkdB.
- (S)-2-Methylbutanoyl-CoA <=> [Dihydrolipoyllysine-residue (2-methylpropanoyl)transferase] S-(2-methylbutanoyl)dihydrolipoyllysine. (S)-2-Methylbutanoyl-CoA + Enzyme N6-(dihydrolipoyl)lysine <=> CoA + [Dihydrolipoyllysine-residue (2-methylpropanoyl)transferase] S-(2-methylbutanoyl)dihydrolipoyllysine (R03174, EC 2.3.1.168). Catalysed by 2-oxoisovalerate dehydrogenase E2 component (dihydrolipoyl transacylase): bkdC.
- D-Fructose 1-phosphate <=> Glycerone phosphate. D-Fructose 1-phosphate <=> Glycerone phosphate + D-Glyceraldehyde (R02568, EC 4.1.2.13). Catalysed by fructose-bisphosphate aldolase, class II: Fba, LCABL_03930, LCABL_04060, sorG, fba.
- D-Fructose 1-phosphate <=> D-Fructose 1,6-bisphosphate. ATP + D-Fructose 1-phosphate <=> ADP + D-Fructose 1,6-bisphosphate (R13203, EC 2.7.1.56). Catalysed by 1-phosphofructokinase: fruK (LCABL_15700).
- D-Mannose <=> D-Mannose 6-phosphate. Protein N(pi)-phospho-L-histidine + D-Mannose <=> Protein histidine + D-Mannose 6-phosphate (R02630, EC 2.7.1.191). Catalysed by mannose PTS system EIIA component: PTS-EII (LCABL_02950), sipA (LCABL_03880), LCABL_04770, manX (LCABL_29240), ahaA (LCABL_29410); mannose PTS system EIIAB component: LCABL_28280, PTS-EIIB (LCABL_29750), manL (LCABL_30340); mannose PTS system EIIC component: PTS-EIIC (LCABL_02930), levF (LCABL_03700), sipC (LCABL_03860), levC (LCABL_04430), ef0078 (LCABL_04740), levC (LCABL_06310), levF (LCABL_28290), levF (LCABL_29220), levF (LCABL_29390), levF (LCABL_29770), manM (LCABL_30330); mannose PTS system EIID component: PTS-EIID (LCABL_02940), PTS-EIID (LCABL_03710), sipD (LCABL_03850), levG (LCABL_04750), levG (LCABL_28300), ptnD (LCABL_29210), sipD (LCABL_29380), levG (LCABL_29760), manN (LCABL_30320).
- D-Fructose <=> D-Fructose 1-phosphate. Protein N(pi)-phospho-L-histidine + D-Fructose <=> Protein histidine + D-Fructose 1-phosphate (R03232, EC 2.7.1.202). Catalysed by fructose PTS system EIIA component: LCABL_03940; fructose PTS system EIIB component: fruA-1 (LCABL_03950); fructose PTS system EIIBC or EIIC component: fruA-2 (LCABL_03960), fruA (LCABL_04070), fruA (LCABL_15690).
- alpha-D-Glucose <=> beta-D-Glucose (R01602, EC 5.1.3.3). Catalysed by aldose 1-epimerase: galM.
- beta-D-Glucose <=> beta-D-Glucose 6-phosphate. ATP + beta-D-Glucose <=> ADP + beta-D-Glucose 6-phosphate (R01600, EC 2.7.1.2). Catalysed by glucokinase: glk.
- alpha-D-Glucose <=> Dextrin. Dextrin + H2O <=> D-Glucose + Dextrin (R01791, EC 3.2.1.10). Catalysed by oligo-1,6-glucosidase: malL (LCABL_04780), agl2 (LCABL_28460).
- alpha-D-Glucose 6-phosphate <=> alpha-D-Glucose. Protein N(pi)-phospho-L-histidine + D-Glucose <=> Protein histidine + alpha-D-Glucose 6-phosphate (R02738, EC 2.7.1.199). Catalysed by sugar PTS system EIIA component: pts18CBA (LCABL_28880); maltose/glucose PTS system EIICB component: LCABL_28740.
- CTP <=> CMP. CTP + H2O <=> CMP + Diphosphate (R00515, EC 3.6.1.-). Catalysed by nucleoside triphosphate pyrophosphatase: maf (LCABL_24150).
- Cytidine <=> Uridine. Cytidine + H2O <=> Uridine + Ammonia (R01878, EC 3.5.4.5). Catalysed by cytidine deaminase: cdd (LCABL_17320).
- Cytidine <=> Cytosine. Cytidine + Orthophosphate <=> Cytosine + alpha-D-Ribose 1-phosphate (R02296, EC 2.4.2.2). Catalysed by pyrimidine-nucleoside phosphorylase: pdp.
- CMP <=> Cytidine. ATP + Cytidine <=> ADP + CMP (R00513, EC 2.7.1.48). Catalysed by uridine kinase: udk (LCABL_18870).
- CMP <=> Cytidine. UTP + Cytidine <=> UDP + CMP (R00516). Catalysed by uridine kinase: udk.
- CMP <=> Cytidine. GTP + Cytidine <=> GDP + CMP (R00517, EC 2.7.1.48). Catalysed by uridine kinase: udk.
- CMP <=> Cytidine. dATP + Cytidine <=> dADP + CMP (R01548). Catalysed by uridine kinase: udk.
- CMP <=> Cytidine. dGTP + Cytidine <=> dGDP + CMP (R02091). Catalysed by uridine kinase: udk.
- CMP <=> Cytidine. dCTP + Cytidine <=> dCDP + CMP (R02371). Catalysed by uridine kinase: udk.
- CMP <=> Cytidine. dUTP + Cytidine <=> dUDP + CMP (R02372). Catalysed by uridine kinase: udk.
- CDP <=> CMP. ATP + CMP <=> ADP + CDP (R00512, EC 2.7.4.25). Catalysed by CMP/dCMP kinase: cmk (LCABL_15980).
- CTP <=> dCTP. dCTP + Thioredoxin disulfide + H2O <=> CTP + Thioredoxin (R02022, EC 1.17.4.2). Catalysed by ribonucleoside-triphosphate reductase (thioredoxin): rtpR.
- dUTP <=> UTP. dUTP + Thioredoxin disulfide + H2O <=> UTP + Thioredoxin (R02023, EC 1.17.4.2). Catalysed by ribonucleoside-triphosphate reductase (thioredoxin): rtpR.
- dUDP <=> dUMP. ATP + dUMP <=> ADP + dUDP (R02098, EC 2.7.4.9). Catalysed by dTMP kinase: tmk.
- dUMP <=> dCMP. dCMP + H2O <=> dUMP + Ammonia (R01663, EC 3.5.4.12). Catalysed by dCMP deaminase: comEB (LCABL_17040).
- dUTP <=> UTP. UTP + Formate <=> dUTP + CO2 + H2O (R11635, EC 1.1.98.6). Catalysed by ribonucleoside-triphosphate reductase (formate): nrdD.
- CTP <=> dCTP. CTP + Formate <=> dCTP + CO2 + H2O (R11636, EC 1.1.98.6). Catalysed by ribonucleoside-triphosphate reductase (formate): nrdD.
- Glutaconyl-1-CoA <=> Crotonoyl-CoA. Glutaconyl-1-CoA <=> Crotonoyl-CoA + CO2 (R03028, EC 1.3.8.6, 7.2.4.5). Catalysed by carboxybiotin decarboxylase: oadB.
- L-Serine <=> Dehydroalanine. L-Serine <=> Dehydroalanine + H2O (R00590, EC 4.3.1.17). Catalysed by L-serine dehydratase: sdhB-2, sdhA-2.
- L-Serine <=> 5,10-Methylenetetrahydromethanopterin. L-Serine + 5,6,7,8-Tetrahydromethanopterin <=> 5,10-Methylenetetrahydromethanopterin + Glycine + H2O (R09099, EC 2.1.2.1). Catalysed by glycine hydroxymethyltransferase: glyA.
- Chitobiose <=> N-Acetyl-D-glucosamine. Chitobiose + H2O <=> 2 N-Acetyl-D-glucosamine (R00022, EC 3.2.1.52). Catalysed by hexosaminidase: glcNAcase.
- Hydroxyproline <=> L-1-Pyrroline-3-hydroxy-5-carboxylate. Hydroxyproline + NAD+ <=> L-1-Pyrroline-3-hydroxy-5-carboxylate + NADH + H+ (R03291, EC 1.5.1.2). Catalysed by pyrroline-5-carboxylate reductase: proC.
- Hydroxyproline <=> L-1-Pyrroline-3-hydroxy-5-carboxylate. Hydroxyproline + NADP+ <=> L-1-Pyrroline-3-hydroxy-5-carboxylate + NADPH + H+ (R03293, EC 1.5.1.2). Catalysed by pyrroline-5-carboxylate reductase: proC.
- alpha-D-Ribose 1-phosphate <=> D-Ribose 5-phosphate (R01057, EC 5.4.2.2, 5.4.2.7). Catalysed by phosphoglucomutase: pgm; phosphopentomutase: deoB (LCABL_02750), deoB (LCABL_25260).
- UMP <=> UTP. UTP + H2O <=> UMP + Diphosphate (R00662, EC 3.6.1.-). Catalysed by nucleoside triphosphate pyrophosphatase: maf.
- UMP <=> Uracil. UMP + Diphosphate <=> Uracil + 5-Phospho-alpha-D-ribose 1-diphosphate (R00966, EC 2.4.2.9). Catalysed by uracil phosphoribosyltransferase: upp (LCABL_13810); pyrimidine operon attenuation protein / uracil phosphoribosyltransferase: pyrR1 (LCABL_16800).
- UMP <=> Uridine. UTP + Uridine <=> UDP + UMP (R00967). Catalysed by uridine kinase: udk.
- UMP <=> Uridine. GTP + Uridine <=> GDP + UMP (R00968, EC 2.7.1.48). Catalysed by uridine kinase: udk.
- UMP <=> Uridine. ITP + Uridine <=> IDP + UMP (R00970). Catalysed by uridine kinase: udk.
- UMP <=> Uridine. dGTP + Uridine <=> dGDP + UMP (R01880). Catalysed by uridine kinase: udk.
- UMP <=> Uridine. dTTP + Uridine <=> dTDP + UMP (R02097). Catalysed by uridine kinase: udk.
- UMP <=> Uridine. dCTP + Uridine <=> dCDP + UMP (R02327). Catalysed by uridine kinase: udk.
- UMP <=> Uridine. dUTP + Uridine <=> dUDP + UMP (R02332). Catalysed by uridine kinase: udk.
- Thiamin diphosphate <=> Thiamin monophosphate. Thiamin diphosphate + H2O <=> Thiamin monophosphate + Orthophosphate (R00615, EC 3.6.1.-). Catalysed by ribosome biogenesis GTPase / thiamine phosphate phosphatase: engC.
- Thiamin diphosphate <=> Thiamin triphosphate. Thiamin diphosphate + ADP <=> Thiamin triphosphate + AMP (R11319, EC 2.7.4.3). Catalysed by adenylate kinase: adk.
- Inositol 1-phosphate <=> myo-Inositol. Inositol 1-phosphate + H2O <=> myo-Inositol + Orthophosphate (R01185, EC 3.1.3.25). Catalysed by myo-inositol-1(or 4)-monophosphatase: suhB.
- myo-Inositol <=> 2,4,6/3,5-Pentahydroxycyclohexanone. myo-Inositol + NAD+ <=> 2,4,6/3,5-Pentahydroxycyclohexanone + NADH + H+ (R01183, EC 1.1.1.18). Catalysed by myo-inositol 2-dehydrogenase / D-chiro-inositol 1-dehydrogenase: iolG1 (LCABL_02210), iolG2 (LCABL_02220).
- 2,4,6/3,5-Pentahydroxycyclohexanone <=> 3D-3,5/4-Trihydroxycyclohexane-1,2-dione. 2,4,6/3,5-Pentahydroxycyclohexanone <=> 3D-3,5/4-Trihydroxycyclohexane-1,2-dione + H2O (R02782, EC 4.2.1.44). Catalysed by inosose dehydratase: iolE (LCABL_02230).
- 3D-3,5/4-Trihydroxycyclohexane-1,2-dione <=> 5-Deoxy-D-glucuronate. 3D-3,5/4-Trihydroxycyclohexane-1,2-dione + H2O <=> 5-Deoxy-D-glucuronate (R08603, EC 3.7.1.22). Catalysed by 3D-(3,5/4)-trihydroxycyclohexane-1,2-dione acylhydrolase (decyclizing): iolD (LCABL_02200).
- 5-Deoxy-D-glucuronate <=> 2-Deoxy-5-keto-D-gluconic acid (R08503, EC 5.3.1.30). Catalysed by 5-deoxy-glucuronate isomerase: iolB (LCABL_02180).
- Links Ubiquinol and Ubiquinone. 2 Ubiquinol + Oxygen + 4 H+ <=> 2 Ubiquinone + 2 H2O + 4 H+ (R11325, EC 7.1.1.7). Catalysed by cytochrome bd ubiquinol oxidase subunit I: cydA (LCABL_00140), cydA (LCABL_23860); cytochrome bd ubiquinol oxidase subunit II: cydB (LCABL_00150), cydB (LCABL_23850).
- meso-2,6-Diaminoheptanedioate <=> UDP-N-acetylmuramoyl-L-alanyl-gamma-D-glutamyl-meso-2,6-diaminopimelate. ATP + UDP-N-acetylmuramoyl-L-alanyl-D-glutamate + meso-2,6-Diaminoheptanedioate <=> ADP + Orthophosphate + UDP-N-acetylmuramoyl-L-alanyl-gamma-D-glutamyl-meso-2,6-diaminopimelate (R02788, EC 6.3.2.13). Catalysed by UDP-N-acetylmuramoyl-L-alanyl-D-glutamate--2,6-diaminopimelate ligase: murE (LCABL_02120).
- UDP-N-acetylmuramoyl-L-alanyl-gamma-D-glutamyl-meso-2,6-diaminopimelate <=> UDP-N-acetylmuramoyl-L-alanyl-D-glutamyl-6-carboxy-L-lysyl-D-alanyl-D-alanine. ATP + UDP-N-acetylmuramoyl-L-alanyl-gamma-D-glutamyl-meso-2,6-diaminopimelate + D-Alanyl-D-alanine <=> ADP + Orthophosphate + UDP-N-acetylmuramoyl-L-alanyl-D-glutamyl-6-carboxy-L-lysyl-D-alanyl-D-alanine (R04617, EC 6.3.2.10). Catalysed by UDP-N-acetylmuramoyl-tripeptide--D-alanyl-D-alanine ligase: murF (LCABL_27310).
- UDP-N-acetylmuramoyl-L-alanyl-D-glutamyl-6-carboxy-L-lysyl-D-alanyl-D-alanine <=> Undecaprenyl-diphospho-N-acetylmuramoyl-L-alanyl-D-glutamyl-meso-2,6-diaminopimeloyl-D-alanyl-D-alanine. UDP-N-acetylmuramoyl-L-alanyl-D-glutamyl-6-carboxy-L-lysyl-D-alanyl-D-alanine + di-trans,poly-cis-Undecaprenyl phosphate <=> UMP + Undecaprenyl-diphospho-N-acetylmuramoyl-L-alanyl-D-glutamyl-meso-2,6-diaminopimeloyl-D-alanyl-D-alanine (R05630, EC 2.7.8.13). Catalysed by phospho-N-acetylmuramoyl-pentapeptide-transferase: mraY (LCABL_15000).
- Undecaprenyl-diphospho-N-acetylmuramoyl-L-alanyl-D-glutamyl-meso-2,6-diaminopimeloyl-D-alanyl-D-alanine <=> Undecaprenyl-diphospho-N-acetylmuramoyl-(N-acetylglucosamine)-L-alanyl-D-glutamyl-meso-2,6-diaminopimeloyl-D-alanyl-D-alanine. Undecaprenyl-diphospho-N-acetylmuramoyl-L-alanyl-D-glutamyl-meso-2,6-diaminopimeloyl-D-alanyl-D-alanine + UDP-N-acetyl-alpha-D-glucosamine <=> Undecaprenyl-diphospho-N-acetylmuramoyl-(N-acetylglucosamine)-L-alanyl-D-glutamyl-meso-2,6-diaminopimeloyl-D-alanyl-D-alanine + UDP (R05032, EC 2.4.1.227). Catalysed by UDP-N-acetylglucosamine--N-acetylmuramyl-(pentapeptide) pyrophosphoryl-undecaprenol N-acetylglucosamine transferase: murG (LCABL_15020).
- Sucrose <=> D-Glucose + D-Fructose. Sucrose + H2O <=> D-Fructose + D-Glucose (R00801, EC 3.2.1.10, 3.2.1.20, 3.2.1.26). Catalysed by oligo-1,6-glucosidase: malL, agl2; alpha-glucosidase: agl1 (LCABL_11420), agl4 (LCABL_22820); beta-fructofuranosidase: scrB (LCABL_22840).
- alpha,alpha'-Trehalose 6-phosphate <=> D-Glucose. H2O + alpha,alpha'-Trehalose 6-phosphate <=> D-Glucose + D-Glucose 6-phosphate (R00837, EC 3.2.1.122, 3.2.1.93). Catalysed by trehalose-6-phosphate hydrolase: treA (LCABL_06890); maltose-6'-phosphate glucosidase: glvA-3 (LCABL_28730).
- Cellobiose <=> D-Glucose. Cellobiose + H2O <=> 2 D-Glucose (R00306, EC 3.2.1.21). Catalysed by beta-glucosidase: bglB.
- Cellodextrin <=> Cellobiose. Cellodextrin + (n-2) H2O <=> (n-2) D-Glucose + Cellobiose (R02887, EC 3.2.1.21). Catalysed by beta-glucosidase: bglB.
- beta-D-Glucoside <=> D-Glucose. beta-D-Glucoside + H2O <=> D-Glucose + ROH (R03527, EC 3.2.1.21). Catalysed by beta-glucosidase: bglB.
- (Indol-3-yl)acetamide <=> Indole-3-acetate. (Indol-3-yl)acetamide + H2O <=> Indole-3-acetate + Ammonia (R03096, EC 3.5.1.4). Catalysed by amidase: nylA.
- Nicotinate D-ribonucleotide <=> Nicotinate. Nicotinate D-ribonucleotide + Diphosphate + ADP + Orthophosphate <=> Nicotinate + 5-Phospho-alpha-D-ribose 1-diphosphate + ATP + H2O + H+ (R01724, EC 6.3.4.21). Catalysed by nicotinate phosphoribosyltransferase: nadC (LCABL_20260), pncB (LCABL_29670).
- Nicotinate D-ribonucleoside <=> Nicotinate. Nicotinate D-ribonucleoside + Orthophosphate <=> Nicotinate + alpha-D-Ribose 1-phosphate + H+ (R02295, EC 2.4.2.1). Catalysed by purine-nucleoside phosphorylase: deoD.
- NAD+ <=> NADP+. ATP + NAD+ <=> ADP + NADP+ (R00104, EC 2.7.1.23). Catalysed by NAD+ kinase: ppnK (LCABL_10160).
- NAD+ <=> Nicotinamide. NAD+ + Histone N6-acetyl-L-lysine + H2O <=> Nicotinamide + Histone-L-lysine + O-Acetyl-ADP-ribose + H+ (R10633, EC 2.3.1.286). Catalysed by NAD-dependent protein deacetylase/lipoamidase: npdA (LCABL_27750).
- NAD+ <=> Nicotinamide. NAD+ + Protein N6-acetyl-L-lysine + H2O <=> Nicotinamide + Protein lysine + O-Acetyl-ADP-ribose + H+ (R10634, EC 2.3.1.286). Catalysed by NAD-dependent protein deacetylase/lipoamidase: npdA.
- dGDP <=> dGTP. dGTP + Pyruvate <=> dGDP + Phosphoenolpyruvate (R01858, EC 2.7.1.40). Catalysed by pyruvate kinase: pyk.
- dGDP <=> dGMP. ATP + dGMP <=> ADP + dGDP (R02090, EC 2.7.4.8). Catalysed by guanylate kinase: gmk, gmk2.
- dCDP <=> dCMP. ATP + dCMP <=> ADP + dCDP (R01665, EC 2.7.4.25). Catalysed by CMP/dCMP kinase: cmk.
- Links Enzyme N6-(lipoyl)lysine + 4-Methyl-2-oxopentanoate and [Dihydrolipoyllysine-residue (2-methylpropanoyl)transferase] S-(3-methylbutanoyl)dihydrolipoyllysine. 4-Methyl-2-oxopentanoate + Enzyme N6-(lipoyl)lysine <=> [Dihydrolipoyllysine-residue (2-methylpropanoyl)transferase] S-(3-methylbutanoyl)dihydrolipoyllysine + CO2 (R01702, EC 1.2.4.4). Catalysed by 2-oxoisovalerate dehydrogenase E1 component subunit alpha: bkdA; 2-oxoisovalerate dehydrogenase E1 component subunit beta: bkdB.
- L-Alanine <=> Pyruvate. L-Alanine + NAD+ + H2O <=> Pyruvate + Ammonia + NADH + H+ (R00396, EC 1.4.1.1). Catalysed by alanine dehydrogenase: ald1 (LCABL_23560).
- L-Alanine <=> L-Aspartate. L-Aspartate <=> L-Alanine + CO2 (R00397, EC 4.1.1.12). Catalysed by aspartate 4-decarboxylase: asdA.
- L-Alanine <=> D-Alanine (R00401, EC 5.1.1.1). Catalysed by alanine racemase: alr (LCABL_27280).
- 2,3-Dihydroxytoluene <=> 2-Hydroxy-6-keto-2,4-heptadienoate. 2,3-Dihydroxytoluene + Oxygen <=> 2-Hydroxy-6-keto-2,4-heptadienoate (R04089, EC 1.13.11.2). Catalysed by catechol 2,3-dioxygenase: LCABL_13730.
- 4-Guanidinobutanamide <=> 4-Guanidinobutanoate. 4-Guanidinobutanamide + H2O <=> 4-Guanidinobutanoate + Ammonia (R03180, EC 3.5.1.4). Catalysed by amidase: nylA.
- Indole <=> L-Tryptophan. L-Serine + Indole <=> L-Tryptophan + H2O (R00674, EC 4.2.1.20). Catalysed by tryptophan synthase alpha chain: trpA; tryptophan synthase beta chain: trpB.
- Pyridoxamine phosphate <=> Pyridoxamine. ATP + Pyridoxamine <=> ADP + Pyridoxamine phosphate (R02493, EC 2.7.1.35). Catalysed by pyridoxine kinase: LCABL_06810.
- D-Glucono-1,5-lactone <=> beta-D-Glucose. beta-D-Glucose + NAD+ <=> D-Glucono-1,5-lactone + NADH + H+ (R01520, EC 1.1.1.47). Catalysed by glucose 1-dehydrogenase: gdh (LCABL_23550).
- D-Glucono-1,5-lactone <=> beta-D-Glucose. beta-D-Glucose + NADP+ <=> D-Glucono-1,5-lactone + NADPH + H+ (R01521, EC 1.1.1.47). Catalysed by glucose 1-dehydrogenase: gdh.
- D-Gluconic acid <=> 6-Phospho-D-gluconate. ATP + D-Gluconic acid <=> ADP + 6-Phospho-D-gluconate (R01737, EC 2.7.1.12). Catalysed by gluconokinase: gntK (LCABL_02280).
- 2-Dehydro-3-deoxy-D-gluconate <=> (4S)-4,6-Dihydroxy-2,5-dioxohexanoate. 2-Dehydro-3-deoxy-D-gluconate + NAD+ <=> (4S)-4,6-Dihydroxy-2,5-dioxohexanoate + NADH + H+ (R01542, EC 1.1.1.127). Catalysed by 2-dehydro-3-deoxy-D-gluconate 5-dehydrogenase: kduD (LCABL_28620).
- O-Phospho-L-serine <=> L-Cysteine. O-Phospho-L-serine + Hydrogen sulfide <=> L-Cysteine + Orthophosphate (R07274, EC 2.5.1.47). Catalysed by cysteine synthase: cysK1.
- Thiamine <=> 5-(2-Hydroxyethyl)-4-methylthiazole + 4-Amino-5-hydroxymethyl-2-methylpyrimidine. Thiamine + H2O <=> 4-Amino-5-hydroxymethyl-2-methylpyrimidine + 5-(2-Hydroxyethyl)-4-methylthiazole + H+ (R02133, EC 3.5.99.2). Catalysed by thiaminase (transcriptional activator TenA): tenA (LCABL_03130).
- 4-Amino-5-aminomethyl-2-methylpyrimidine <=> 4-Amino-5-hydroxymethyl-2-methylpyrimidine. 4-Amino-5-aminomethyl-2-methylpyrimidine + H2O <=> 4-Amino-5-hydroxymethyl-2-methylpyrimidine + Ammonia (R09993, EC 3.5.99.2). Catalysed by thiaminase (transcriptional activator TenA): tenA.
- Thymine <=> Thymidine. Thymidine + Orthophosphate <=> Thymine + 2-Deoxy-D-ribose 1-phosphate (R01570, EC 2.4.2.2). Catalysed by pyrimidine-nucleoside phosphorylase: pdp.
- Thymidine <=> dTMP. ATP + Thymidine <=> ADP + dTMP (R01567, EC 2.7.1.21). Catalysed by thymidine kinase: tdk (LCABL_13760).
- dTTP <=> dTMP. dTTP + H2O <=> dTMP + Diphosphate (R11323, EC 3.6.1.-). Catalysed by nucleoside triphosphate pyrophosphatase: maf.
- Biotin <=> Biotinyl-5'-AMP. ATP + Biotin <=> Diphosphate + Biotinyl-5'-AMP (R01074, EC 6.3.4.15). Catalysed by BirA family transcriptional regulator, biotin operon repressor / biotin---[acetyl-CoA-carboxylase] ligase: birA (LCABL_08760).
- Biotinyl-5'-AMP <=> Holo-[carboxylase]. Biotinyl-5'-AMP + Apo-[carboxylase] <=> AMP + Holo-[carboxylase] (R05145, EC 6.3.4.15). Catalysed by BirA family transcriptional regulator, biotin operon repressor / biotin---[acetyl-CoA-carboxylase] ligase: birA.
- HCO3- <=> CO2. HCO3- + H+ <=> CO2 + H2O (R10092, EC 4.2.1.1). Catalysed by carbonic anhydrase: cah (LCABL_07100).
- Starch <=> Dextrin. Starch <=> Dextrin + Maltose (R02112, EC 3.2.1.133). Catalysed by cyclomaltodextrinase / maltogenic alpha-amylase / neopullulanase: dexC (LCABL_11430).
- Cyclomaltodextrin <=> Maltodextrin. Cyclomaltodextrin + H2O <=> Maltodextrin (R03122, EC 3.2.1.54). Catalysed by cyclomaltodextrinase / maltogenic alpha-amylase / neopullulanase: dexC.
- Maltodextrin <=> Maltose. Maltodextrin + H2O <=> Maltose (R11262, EC 3.2.1.133). Catalysed by cyclomaltodextrinase / maltogenic alpha-amylase / neopullulanase: dexC.
- Maltose <=> D-Glucose. Maltose + H2O <=> 2 D-Glucose (R00028, EC 3.2.1.20). Catalysed by alpha-glucosidase: agl1, agl4.
- Maltose <=> D-Glucose. Maltose + Orthophosphate <=> D-Glucose + beta-D-Glucose 1-phosphate (R01555, EC 2.4.1.8). Catalysed by maltose phosphorylase: map2 (LCABL_11440).
- Tetrahydrobiopterin <=> 7,8-Dihydrobiopterin. Tetrahydrobiopterin + NADP+ <=> 7,8-Dihydrobiopterin + NADPH + H+ (R11765, EC 1.5.1.3). Catalysed by dihydrofolate reductase: folA.
- Naringenin <=> Naringenin 7-O-beta-D-glucoside. Naringenin 7-O-beta-D-glucoside + H2O <=> Naringenin + beta-D-Glucose (R13081, EC 3.2.1.21). Catalysed by beta-glucosidase: bglB.
- (S)-4-Hydroxymandelonitrile <=> Dhurrin. Dhurrin + H2O <=> (S)-4-Hydroxymandelonitrile + beta-D-Glucose (R10035, EC 3.2.1.21). Catalysed by beta-glucosidase: bglB.
- Galactosylceramide <=> Sulfatide. Sulfatide + H2O <=> Galactosylceramide + Sulfate (R04856, EC 3.1.6.1). Catalysed by arylsulfatase: LCABL_03730.
- Reduced FMN <=> FMN. Reduced FMN + NADP+ <=> FMN + NADPH + H+ (R05706, EC 1.5.1.38). Catalysed by FMN reductase (NADPH): nfrA (LCABL_20960).
- Propanoate <=> Propanoyl phosphate. ATP + Propanoate <=> ADP + Propanoyl phosphate (R01353, EC 2.7.2.1). Catalysed by acetate kinase: ackA.
- D-Galactosamine 6-phosphate <=> D-Tagatose 6-phosphate. D-Galactosamine 6-phosphate + H2O <=> D-Tagatose 6-phosphate + Ammonia (R08365, EC 3.5.99.-). Catalysed by D-galactosamine 6-phosphate deaminase/isomerase: agaS (LCABL_02890).
- D-Tagatose 6-phosphate <=> D-Tagatose 1,6-bisphosphate. D-Tagatose 6-phosphate + ATP <=> D-Tagatose 1,6-bisphosphate + ADP (R03236, EC 2.7.1.11, 2.7.1.144). Catalysed by 6-phosphofructokinase 1: pfkA; tagatose 6-phosphate kinase: lacC (LCABL_07430).
- D-Tagatose 1,6-bisphosphate <=> D-Glyceraldehyde 3-phosphate. D-Tagatose 1,6-bisphosphate <=> Glycerone phosphate + D-Glyceraldehyde 3-phosphate (R01069, EC 4.1.2.40). Catalysed by tagatose 1,6-diphosphate aldolase: lacD2 (LCABL_07440), lacD2 (LCABL_27630).
- D-Tagatose 6-phosphate <=> D-Tagatose 1,6-bisphosphate. CTP + D-Tagatose 6-phosphate <=> CDP + D-Tagatose 1,6-bisphosphate (R03237, EC 2.7.1.11). Catalysed by 6-phosphofructokinase 1: pfkA.
- D-Tagatose 6-phosphate <=> D-Tagatose 1,6-bisphosphate. UTP + D-Tagatose 6-phosphate <=> UDP + D-Tagatose 1,6-bisphosphate (R03238, EC 2.7.1.11). Catalysed by 6-phosphofructokinase 1: pfkA.
- D-Tagatose 6-phosphate <=> D-Tagatose 1,6-bisphosphate. ITP + D-Tagatose 6-phosphate <=> IDP + D-Tagatose 1,6-bisphosphate (R03239, EC 2.7.1.11). Catalysed by 6-phosphofructokinase 1: pfkA.
- myo-Inositol 4-phosphate <=> myo-Inositol. myo-Inositol 4-phosphate + H2O <=> myo-Inositol + Orthophosphate (R01186, EC 3.1.3.25). Catalysed by myo-inositol-1(or 4)-monophosphatase: suhB.
- Glycerone <=> Glycerone phosphate. Phosphoenolpyruvate + Glycerone <=> Pyruvate + Glycerone phosphate (R01012, EC 2.7.1.121). Catalysed by phosphoenolpyruvate---glycerone phosphotransferase subunit DhaK: dhaK (LCABL_04180), dak1B (LCABL_04940); phosphoenolpyruvate---glycerone phosphotransferase subunit DhaL: LCABL_04170, dhak2 (LCABL_04930); phosphoenolpyruvate---glycerone phosphotransferase subunit DhaM: dhaM (LCABL_04920).
- 3,4-Dihydroxymandelaldehyde <=> 3,4-Dihydroxyphenylethyleneglycol. 3,4-Dihydroxyphenylethyleneglycol + NAD+ <=> 3,4-Dihydroxymandelaldehyde + NADH + H+ (R04880, EC 1.1.1.1). Catalysed by acetaldehyde dehydrogenase / alcohol dehydrogenase: adhE.
- 3'-Phosphoadenylyl sulfate <=> Adenylyl sulfate. 3'-Phosphoadenylyl sulfate + H2O <=> Adenylyl sulfate + Orthophosphate (R00508, EC 3.1.3.7). Catalysed by bifunctional oligoribonuclease and PAP phosphatase NrnA: LCABL_08430, LCABL_29790.
- Galactitol <=> Galactitol 1-phosphate. Galactitol + Protein N(pi)-phospho-L-histidine <=> Galactitol 1-phosphate + Protein histidine (R05570, EC 2.7.1.200). Catalysed by galactitol PTS system EIIA component: PTS-EII (LCABL_27620), pts36A (LCABL_28430), fruA (LCABL_29490); galactitol PTS system EIIB component: ptkB (LCABL_29480); galactitol PTS system EIIC component: pts36C (LCABL_28410), ptkC (LCABL_29470).
- Lactose <=> Lactose 6'-phosphate. Protein N(pi)-phospho-L-histidine + Lactose <=> Protein histidine + Lactose 6'-phosphate (R04393, EC 2.7.1.207). Catalysed by lactose PTS system EIIA component: lacF (LCABL_07290); lactose PTS system EIICB component: lacE (LCABL_07270).
- Lactose 6'-phosphate <=> D-Galactose 6-phosphate. Lactose 6'-phosphate + H2O <=> beta-D-Glucose + D-Galactose 6-phosphate (R03256, EC 3.2.1.85). Catalysed by 6-phospho-beta-galactosidase: lacG (LCABL_07280).
- D-Galactose 6-phosphate <=> D-Tagatose 6-phosphate (R03240, EC 5.3.1.26). Catalysed by galactose-6-phosphate isomerase: lacB (LCABL_07450), lacA (LCABL_07460).
- Raffinose <=> Sucrose. Raffinose + H2O <=> D-Galactose + Sucrose (R01103, EC 3.2.1.22). Catalysed by alpha-galactosidase: galA (LCABL_12010), agaS (LCABL_22590).
- Raffinose <=> Melibiose. Raffinose + H2O <=> Melibiose + D-Fructose (R02410, EC 3.2.1.26). Catalysed by beta-fructofuranosidase: scrB.
- Melibiose <=> D-Glucose. Melibiose + H2O <=> D-Galactose + D-Glucose (R01101, EC 3.2.1.22). Catalysed by alpha-galactosidase: galA, agaS.
- Stachyose <=> D-Gal alpha 1->6D-Gal alpha 1->6D-Glucose. Stachyose + H2O <=> D-Gal alpha 1->6D-Gal alpha 1->6D-Glucose + D-Fructose (R03635, EC 3.2.1.26). Catalysed by beta-fructofuranosidase: scrB.
- D-Gal alpha 1->6D-Gal alpha 1->6D-Glucose <=> D-Galactose. D-Gal alpha 1->6D-Gal alpha 1->6D-Glucose + H2O <=> D-Galactose + Melibiose (R05549, EC 3.2.1.22). Catalysed by alpha-galactosidase: galA, agaS.
- Raffinose <=> Stachyose. Stachyose + H2O <=> Raffinose + D-Galactose (R03634, EC 3.2.1.22). Catalysed by alpha-galactosidase: galA, agaS.

Name of this pathway: Metabolic pathways - Lacticaseibacillus paracasei BL23
KEGG pathway lcb01100
